One subsystem of EMBL GEMs Bifidobacterium dentium JCM 1195 DSM 20436, a genome-scale metabolic model of Bifidobacterium dentium JCM 1195 DSM 20436: 3 reactions and 6 genes.
The model file names no subsystems; reactions are grouped by the subsystem or pathway that their identifiers have in BiGG, VMH, KEGG or MetaCyc, so a group may be only a fragment of its pathway.

1. Beta-glucosidase, EC 3.2.1.74
   H2O + Cellobiose -> 2 D-Glucose  (cytosol)
   Genes: BBDE_RS08045 or BBDE_RS07975

2. Beta-glucoside kinase
   ATP + H2O + Cellobiose -> ADP + D-Glucose 6-phosphate + D-Glucose + H+  (cytosol)
   Genes: BBDE_RS10215

3. Alpha glucosidase, EC 3.2.1.20
   H2O + Maltose -> 2 D-Glucose  (cytosol)
   Genes: BBDE_RS03045 or BBDE_RS10495 or BBDE_RS10610

Genes: BBDE_RS08045, BBDE_RS07975, BBDE_RS10215, BBDE_RS03045, BBDE_RS10495, BBDE_RS10610

Subsystem: Starch and sucrose metabolism